iPfu, Genome-scale metabolic model of Pyrococcus furiosus Strain DSM 3638 (zhanglab/GEM-iPfu): "Central carbon metabolism, Pentose phosphate pathway"
Organism: an organism or community that the file does not name
5 reactions and 3 genes.

reaction | equation | compartment | EC | gene rule | PMID
R01056: D-ribose-5-phosphate aldose-ketose-isomerase | alpha-D-Ribose 5-phosphate (R5P) ⇌ D-Ribulose 5-phosphate (Ru5P) | cytosol | 5.3.1.6 | PF1258 | -
R05338: 3-Hexulose-6-phosphate synthase (HPS) | Formaldehyde (FA) + D-Ribulose 5-phosphate (Ru5P) ⇌ D-arabino-Hex-3-ulose 6-phosphate (A3H6P) | cytosol | 4.1.2.43 | PF0220 | 16788179
R09780_zws: D-arabino-hex-3-ulose-6-phosphate isomerase, 6-phospho-3-hexuloisomerase (PHI) | D-arabino-Hex-3-ulose 6-phosphate (A3H6P) ⇌ D-Fructose 6-phosphate (F6P) | cytosol | 5.3.1.27 | PF0220 | 16788179
R01520_zws: D-Glucose:NAD+ 1-oxoreductase | NAD + D-Glucose → NADH + Proton (H+) + D-Glucono-1,5-lactone | cytosol | 1.1.1.47 | PF1853 | -
R01521_zws: D-Glucose:NADP+ 1-oxoreductase | NADP + D-Glucose → NADPH + Proton (H+) + D-Glucono-1,5-lactone | cytosol | 1.1.1.47 | PF1853 | -